Pathway: Biosynthesis of unsaturated fatty acids - Burkholderia cepacia GG4
KEGG pathway bct01040
Organism: Burkholderia cepacia GG4 (Prokaryotes > Bacteria > Betaproteobacteria > Burkholderia)
Derived from the reference map by orthology, which does not show that the pathway is active here.
Class: Metabolism > Lipid metabolism

[Reactions]
Palmitoyl-CoA => Hexadecanoic acid. Palmitoyl-CoA + H2O <=> CoA + Hexadecanoic acid (R01274, EC 3.1.2.2, 3.1.2.-). Catalysed by acyl-CoA thioesterase I: GEM_1508; acyl-CoA thioesterase: GEM_0731.
Stearoyl-CoA => Oleoyl-CoA. Stearoyl-CoA + 2 Ferrocytochrome b5 + Oxygen + 2 H+ <=> Oleoyl-CoA + 2 Ferricytochrome b5 + 2 H2O (R02222, EC 1.14.19.1). Catalysed by stearoyl-CoA desaturase (Delta-9 desaturase): GEM_0923.
Palmitoyl-CoA => Palmitoleoyl-CoA. Palmitoyl-CoA + 2 Ferrocytochrome b5 + Oxygen + 2 H+ <=> Palmitoleoyl-CoA + 2 Ferricytochrome b5 + 2 H2O (R12173, EC 1.14.19.1). Catalysed by stearoyl-CoA desaturase (Delta-9 desaturase): GEM_0923.
